AGORA2 Salmonella enterica subsp enterica serovar Enteritidis str 596866 70: Glutamate metabolism
Organism: Salmonella enterica subsp enterica serovar Enteritidis str 596866 70
9 reactions and 13 genes.

1. glutamate racemase, EC 5.1.1.3
   D-Glutamate <-> L-glutamate  (cytosol)
   Genes: 910415.3.1870.peg

2. L-Alanine Transaminase, EC 2.6.1.2
   2-Oxoglutarate + L-alanine <-> L-glutamate + Pyruvate  (cytosol)
   Genes: 910415.3.311.peg

3. Glutamine Synthetase, EC 6.3.1.2
   ATP + L-glutamate + Ammonium -> ADP + L-glutamine + H+ + phosphate  (cytosol)
   Genes: 910415.3.1730_18.peg

4. glutaminase, EC 1.4.1.13, 1.4.7.1, 3.5.1.2, 3.5.1.38, 4.3.3.6, 6.3.4.2, 6.3.5.2, 6.3.5.4, 6.3.5.5
   L-glutamine + H2O -> L-glutamate + Ammonium  (cytosol)
   Genes: 910415.3.2565.peg

5. L-Glutamate:NADP+ oxidoreductase (transaminating), EC 1.4.1.13
   2 L-glutamate + NADP+ <-> 2-Oxoglutarate + L-glutamine + H+ + NADPH  (cytosol)
   Genes: (SEEE6670_RS26645 or SEEE6670_RS32895 or SEEE6670_RS31715) and SEEE6670_RS31710

6. 4-aminobutyrate transaminase, EC 2.6.1.19
   4-Aminobutanoate + 2-Oxoglutarate -> L-glutamate + Succinic semialdehyde  (cytosol)
   Genes: SEEE6670_RS33290

7. glutamate synthase (NADH2), EC 1.4.1.13
   2-Oxoglutarate + L-glutamine + H+ + NADH -> 2 L-glutamate + NAD+  (cytosol)
   Genes: 910415.3.1650_1.peg or 910415.3.1651_2.peg or 910415.3.570_2.peg

8. 1-pyrroline-5-carboxylate dehydrogenase, EC 1.5.1.12
   1-Pyrroline-5-carboxylate + 2 H2O + NAD+ -> L-glutamate + H+ + NADH  (cytosol)
   Genes: SEEE6670_RS40955

9. 1-pyrroline-5-carboxylate dehydrogenase, EC 1.5.1.12
   L-Glutamate 5-semialdehyde + H2O + NAD+ -> L-glutamate + 2 H+ + NADH  (cytosol)
   Genes: SEEE6670_RS40955

Genes: SEEE6670_RS33290, 910415.3.311.peg, 910415.3.1730_18.peg, 910415.3.2565.peg, SEEE6670_RS26645, SEEE6670_RS32895, SEEE6670_RS31715, SEEE6670_RS31710, 910415.3.1870.peg, 910415.3.1650_1.peg, 910415.3.1651_2.peg, 910415.3.570_2.peg, SEEE6670_RS40955